Cysteine and methionine metabolism in Streptococcus sp. 'group B'
Subsystem of 1319.3 (emmamglass/Bacterial_Pathogens_GENRE_Database), a genome-scale metabolic model of Streptococcus sp. 'group B'. It holds 20 reactions and 30 genes.
The model file names no subsystems; reactions are grouped by the subsystem or pathway that their identifiers have in BiGG, VMH, KEGG or MetaCyc, so a group may be only a fragment of its pathway.
Identifiers like evi:Echvi_2964 are KEGG genes, often of other species, which seem to stand in for this genome's matching genes.

- L-Serine + Acetyl-CoA <-> CoA + O-Acetyl-L-serine in the cytosol. Serine Acetyltransferase (EC 2.3.1.30), encoded by evi:Echvi_2964 or sag:SAG0205 or agi:FSB73_22100 or mpl:Mpal_1220.
- H2S + O-Acetyl-L-serine -> Acetate + L-Cysteine in the cytosol. Cysteine Synthase (EC 2.5.1.47, 2.5.1.65), encoded by sagt:GBSCOH1_0315.
- H2O + L-Cysteine -> NH3 + Pyruvate + H+ + H2S in the cytosol. L-Cysteine Hydrogen-Sulfide-Lyase (Deaminating; Pyruvate-Forming) (EC 4.1.99.1, 4.4.1.1, 4.4.1.28), encoded by sagt:GBSCOH1_1437 or fpe:Ferpe_0257.
- L-Cystine + H2O <-> Thiocysteine + NH3 + Pyruvate in the cytosol. L-Cystine L-Cysteine-Lyase (Deaminating) (EC 4.4.1.1, 4.4.1.8), encoded by sagt:GBSCOH1_1437 or fpe:Ferpe_0257.
- Sulfite + Mercaptopyruvate <-> Pyruvate + H2S2O3 in the cytosol. 3-Mercaptopyruvate:cyanide sulfurtransferase (EC 2.8.1.2), encoded by fgu:SD28_01075.
- O-Acetyl-L-homoserine + H2S -> Acetate + Homocysteine in the cytosol. O-Acetyl-L-Homoserine:Hydrogen Sulfide S-(3-Amino-3-Carboxypropyl)Transferase (EC 2.5.1.49, 4.2.99.10), encoded by mbry:B1812_01580.
- 5-Methyltetrahydropteroyltri-L-glutamate + Homocysteine -> Tetrahydropteroyltri-L-glutamate + L-Methionine in the cytosol. 5-Methyltetrahydropteroyltriglutamate---Homocysteine S-Methyltransferase (EC 2.1.1.14), encoded by sagt:GBSCOH1_1850.
- H2O + L-Methionine + trdox <-> L-Methionine S-oxide + trdrd in the cytosol. L-methionine:oxidized-thioredoxin S-oxidoreductase (EC 1.8.4.13, 1.8.4.14), encoded by sag:SAG0827.
- H2O + ATP + L-Methionine -> Phosphate + PPi + S-Adenosyl-L-methionine + H+ in the cytosol. Methionine Adenosyltransferase (EC 2.5.1.6), encoded by sezo:SeseC_00892 or sagt:GBSCOH1_0756.
- DNA cytosine + S-Adenosyl-L-methionine <-> DNA 5-methylcytosine + S-Adenosyl-homocysteine + H+ in the cytosol. DNA (cytosine-5-)-methyltransferase (EC 2.1.1.37), encoded by blau:DQQ01_14690 or mho:MHO_0360 or sagt:GBSCOH1_1162 or dsw:QR90_05065 or sgq:SGLAD_v1c04160 or scg:SCI_1149.
- H2O + S-Adenosyl-homocysteine <-> S-Ribosylhomocysteine + Adenine in the cytosol. S-Adenosyl-L-homocysteine homocysteinylribohydrolase (EC 3.2.2.9), encoded by san:gbs1591 or bfm:BP422_16595.
- 5-Methylthioadenosine + H2O <-> 5-Methylthio-D-ribose + Adenine in the cytosol. 5'-methylthioadenosine nucleosidase (EC 3.2.2.16, 3.2.2.9), encoded by san:gbs1591 or bfm:BP422_16595.
- S-Ribosylhomocysteine -> N-(3-Oxododecanoyl)homoserine lactone + Homocysteine in the cytosol. S-(5-deoxy-D-ribos-5-yl)-L-homocysteine homocysteine-lyase[(4S)-4,5-dihydroxypentan-2,3-dione-forming] (EC 4.4.1.21), encoded by sagt:GBSCOH1_0287.
- 5-Methyltetrahydrofolate + Homocysteine <-> L-Methionine + Tetrahydrofolate in the cytosol. 5-Methyltetrahydrofolate:L-homocysteine S-methyltransferase (EC 2.1.1.13), encoded by sagr:SAIL_20510 or daa:AKL17_2636.
- 4-methylthio 2-oxobutyrate + L-Glutamate <-> 2-Oxoglutarate + L-Methionine in the cytosol. 2-keto-4-methylthiobutyrate transamination (EC 2.6.1.5, 2.6.1.57), encoded by mdv:C5Q96_00430.
- S-Adenosyl-L-methionine + Homocysteine -> S-Adenosyl-homocysteine + L-Methionine + H+ in the cytosol. S-Adenosyl-L-methionine:L-homocysteine S-methyltransferase (EC 2.1.1.10), encoded by sagt:GBSCOH1_1166.
- NAD + 2 L-Cysteine <-> NADH + H+ + L-Cystine in the cytosol. L-Cysteine:Nad+ Oxidoreductase (EC 1.8.1.6), no gene assigned.
- 3-Mercaptolactate + NAD <-> Mercaptopyruvate + NADH + H+ in the cytosol. 3-Mercaptolactate:NAD+ oxidoreductase (EC 1.1.1.27), encoded by sag:SAG0959 or sak:SAK_0179.
- (2R)-2-azaniumyl-4-{[(2R)-2-azaniumyl-2-carboxylatoethyl]sulfanyl}butanoate + H2O -> Homocysteine + NH3 + Pyruvate in the cytosol. Beta-cystathionase (EC 4.4.1.8), encoded by sagt:GBSCOH1_1437 or fpe:Ferpe_0257.
- L-Serine <-> Dehydroalanine + H2O in the cytosol. L-Serine hydro-lyase (deaminating) (EC 4.3.1.17), encoded by sag:SAG2145 or sagm:BSA_21580.

Genes: evi:Echvi_2964, sag:SAG0205, agi:FSB73_22100, mpl:Mpal_1220, sagt:GBSCOH1_0315, sag:SAG0959, sak:SAK_0179, sag:SAG0827, blau:DQQ01_14690, mho:MHO_0360, sagt:GBSCOH1_1162, dsw:QR90_05065, sgq:SGLAD_v1c04160, scg:SCI_1149, sagt:GBSCOH1_1437, fpe:Ferpe_0257, san:gbs1591, bfm:BP422_16595, sag:SAG2145, sagm:BSA_21580, sezo:SeseC_00892, sagt:GBSCOH1_0756, sagt:GBSCOH1_1850, mdv:C5Q96_00430, mbry:B1812_01580, sagr:SAIL_20510, daa:AKL17_2636, fgu:SD28_01075, sagt:GBSCOH1_0287, sagt:GBSCOH1_1166